sucrose degradation VII (sucrose 3-dehydrogenase) in an organism or community that the file does not name
Subsystem of filtered-Reactions.tbl (DriesClose/Validation-PaRMMoSaHN), a genome-scale metabolic model of an organism or community that the file does not name. It holds 3 reactions and 2 genes.

1. ATP:D-fructose 6-phosphotransferase, EC 2.7.1.4
   ATP + D-Fructose => H+ + ADP + D-fructose-6-phosphate  (cytosol)
   Genes: MAHDIM_03950 or MAHDIM_08080

2. ATP:D-fructose 6-phosphotransferase, EC 2.7.1.4
   ATP + D-Fructose => H+ + ADP + 6-O-phosphonato-beta-D-fructofuranose  (cytosol)
   Genes: MAHDIM_03950 or MAHDIM_08080

3. ATP:D-fructose 6-phosphotransferase, EC 2.7.1.4
   ATP + FRUCTOSE => H+ + ADP + 6-O-phosphonato-beta-D-fructofuranose  (cytosol)
   Genes: MAHDIM_03950 or MAHDIM_08080

Genes: MAHDIM_03950, MAHDIM_08080